One subsystem of 2014_09_30_model_FIRST_GENERAL (marichards/methanococcus), a genome-scale metabolic model of an organism or community that the file does not name: 4 reactions and 4 genes.
The model file names no subsystems; reactions are grouped by the subsystem or pathway that their identifiers have in BiGG, VMH, KEGG or MetaCyc, so a group may be only a fragment of its pathway.

1. 6-Carboxyhyxanoate:CoA ligase (AMP-forming), EC 6.2.1.14
   H + CoA + ATP + Pimelate -> PPi + AMP + Pimeloyl-CoA  (cytosol)
   Genes: mmp1575
   KEGG R03209

2. 6-Carboxyhexanoyl-CoA:L-alanine C-carboxyhexanoyltransferase, EC 2.3.1.47
   H + L-Alanine + Pimeloyl-CoA -> CO2 + CoA + 8-Amino-7-oxononanoate  (cytosol)
   Genes: mmp1574
   KEGG R03210

3. S-Adenosyl-L-methionine:8-amino-7-oxononanoate aminotransferase, EC 2.6.1.62
   S-Adenosyl-L-methionine + 8-Amino-7-oxononanoate <-> 7-8-Diaminononanoate + S-Adenosyl-4-methylthio-2-oxobutanoate  (cytosol)
   Genes: mmp0865
   KEGG R03231

4. 7,8-Diaminononanoate:carbon-dioxide cyclo-ligase, EC 6.3.3.3
   CO2 + ATP + 7-8-Diaminononanoate -> 3 H + Phosphate + ADP + Dethiobiotin  (cytosol)
   Genes: mmp1573
   KEGG R03182

Genes: mmp1575, mmp1574, mmp1573, mmp0865

Subsystem: Biotin metabolism